2011007.0 (lanl/friendlyNets): Reactions with no subsystem (part 2 of 2)
Organism: Bacillus sp. FJAT-45037
282 reactions and 223 genes.

- 12-methyl-3-hydroxy-tetra-decanoyl-ACP <-> 12-methyl-trans-tetra-dec-2-enoyl-ACP + H2O in the cytosol. 12-methyl-3-hydroxy-tetra-decanoyl-ACP hydro-lyase (EC 4.2.1.0), encoded by WP_100374155.1 or WP_100374833.1.
- NADH + H+ + 12-methyl-trans-tetra-dec-2-enoyl-ACP -> 12-methyl-tetra-decanoyl-ACP + NAD in the cytosol. 12-methyl-trans-tetra-dec-2-enoyl-ACP:NAD+ oxidoreductase (A-specific) (EC 1.3.1.0), encoded by WP_198507890.1.
- 1,2-Diacyl-sn-glycerol ditetradec-7-enoyl + ATP -> 1,2-ditetradec-7-enoyl-sn-glycerol 3-phosphate + ADP in the cytosol. diacylglycerol kinase (n-C14:1) (EC 2.7.1.107), encoded by WP_100372394.1.
- CTP + 1,2-ditetradec-7-enoyl-sn-glycerol 3-phosphate -> CDP-1,2-ditetradec-7-enoylglycerol + PPi + H+ in the cytosol. CDP-diacylglycerol synthetase (n-C14:1) (EC 2.7.7.41), encoded by WP_100373174.1.
- 1,2-Dianteisoheptadecanoyl-sn-glycerol + ATP <-> 1,2-dianteisoheptadecanoyl-sn-glycerol 3-phosphate + ADP in the cytosol. anteisoheptadecanoyl-Diacylglycerol kinase (EC 2.7.1.107), encoded by WP_100372394.1.
- CTP + 1,2-dianteisoheptadecanoyl-sn-glycerol 3-phosphate -> PPi + H+ + CDP-1,2-dianteisoheptadecanoylglycerol in the cytosol. anteisoheptadecanoyl-phosphatidate cytidylyltransferase (EC 2.7.7.41), encoded by WP_100373174.1.
- D-O-Phosphoserine + H2O -> D-Serine + Phosphate in the cytosol. D-O-Phosphoserine phosphohydrolase (EC 3.1.3.3), encoded by WP_100374542.1.
- 7-methyl-3-hydroxy-octanoyl-ACP <-> H2O + 7-methyl-trans-oct-2-enoyl-ACP in the cytosol. 7-methyl-3-hydroxy-octanoyl-ACP hydro-lyase (EC 4.2.1.0), encoded by WP_100374155.1 or WP_100374833.1.
- NADH + 7-methyl-trans-oct-2-enoyl-ACP + H+ -> NAD + 7-methyl-octanoyl-ACP in the cytosol. 7-methyl-trans-oct-2-enoyl-ACP:NAD+ oxidoreductase (A-specific) (EC 1.3.1.0), encoded by WP_198507890.1.
- O2 + L-Malate -> H2O2 + Oxaloacetate in the cytosol. (S)-Malate:oxygen oxidoreductase (EC 1.1.3.3), encoded by WP_100374296.1.
- TTP + NAD -> dTDP + NADP + H+ in the cytosol. NAD kinase (dTTP) (EC 2.7.1.23), encoded by WP_100373486.1.
- Palmitoyllipoteichoic acid (n=24), linked, unsubstituted + 24 UDP-N-acetylglucosamine <-> Palmitoyllipoteichoic acid (n=24), linked, N-acetyl-D-glucosamine + 24 UDP in the cytosol. palmitoyl-lipoteichoic acid synthesis (n=24), linked, N-acetylglucosamine substituted (EC 2.7.8.-), encoded by WP_100374081.1.
- gly-pro-L + H2O -> Glycine + L-Proline in the cytosol. methionyl aminopeptidase, encoded by WP_100371884.1 or WP_100374463.1 or WP_100373446.1 or WP_100373897.1 or WP_100371884.1.
- L-Proline + Ubiquinone-8 -> H+ + 1-Pyrroline-5-carboxylate + Ubiquinol-8 in the cytosol. proline oxidase (EC 1.5.1.2), encoded by WP_100373605.1.
- fa4 + ATP + CoA -> fa4coa + PPi + AMP in the cytosol. FACOAL150(anteiso) (EC 6.2.1.3), encoded by WP_100371933.1 or WP_100372369.1 or WP_100373702.1 or WP_100371886.1 or WP_198507829.1 or WP_100373703.1.
- L-Lactate + Ubiquinone-8 -> Pyruvate + Ubiquinol-8 in the cytosol. lactate oxidation (EC 1.1.2.3), encoded by WP_100373908.1.
- 1,2-Diisopentadecanoyl-sn-glycerol + ATP <-> 1,2-diisopentadecanoyl-sn-glycerol 3-phosphate + ADP in the cytosol. isopentadecanoyl-Diacylglycerol kinase (EC 2.7.1.107), encoded by WP_100372394.1.
- CTP + 1,2-diisopentadecanoyl-sn-glycerol 3-phosphate -> PPi + H+ + CDP-1,2-diisopentadecanoylglycerol in the cytosol. isopentadecanoyl-phosphatidate cytidylyltransferase (EC 2.7.7.41), encoded by WP_100373174.1.
- Anteisopentadecanoyllipoteichoic acid (n=24), linked, unsubstituted + 24 UDP-N-acetylglucosamine <-> Anteisopentadecanoyllipoteichoic acid (n=24), linked, N-acetyl-D-glucosamine + 24 UDP in the cytosol. anteisopentadecanoyl-lipoteichoic acid synthesis (n=24), linked, N-acetylglucosamine substituted (EC 2.7.8.-), encoded by WP_100374081.1.
- 8-methyl-trans-dec-2-enoyl-ACP + NADH + H+ -> 8-methyl-decanoyl-ACP + NAD in the cytosol. 8-methyl-trans-dec-2-enoyl-ACP:NAD+ oxidoreductase (A-specific) (EC 1.3.1.0), encoded by WP_198507890.1.
- 1,2-Diacyl-sn-glycerol dioctadec-11-enoyl + ATP <-> 1,2-dioctadec-11-enoyl-sn-glycerol 3-phosphate + ADP in the cytosol. diacylglycerol kinase (n-C18:1) (EC 2.7.1.107), encoded by WP_100372394.1.
- CTP + 1,2-dioctadec-11-enoyl-sn-glycerol 3-phosphate -> PPi + H+ + CDP-1,2-dioctadec-11-enoylglycerol in the cytosol. CDP-diacylglycerol synthetase (n-C18:1) (EC 2.7.7.41), encoded by WP_100373174.1.
- 1,2-Diacyl-sn-glycerol dihexadecanoyl + ATP -> 1,2-dihexadecanoyl-sn-glycerol 3-phosphate + ADP in the cytosol. diacylglycerol kinase (n-C16:0) (EC 2.7.1.107), encoded by WP_100372394.1.
- CTP + 1,2-dihexadecanoyl-sn-glycerol 3-phosphate -> PPi + H+ + CDP-1,2-dihexadecanoylglycerol in the cytosol. CDP-diacylglycerol synthetase (n-C16:0) (EC 2.7.7.41), encoded by WP_100373174.1.
- 14-methyl-trans-pentadec-2-enoyl-ACP + NADH + H+ -> 14-methyl-pentadecanoyl-ACP + NAD in the cytosol. 14-methyl-trans-pentadec-2-enoyl-ACP:NAD+ oxidoreductase (A-specific) (EC 1.3.1.0), encoded by WP_198507890.1.
- Undecaprenyl-diphospho-N-acetylmuramoyl-(N-acetylglucosamine)-L-alanyl-D-glutamyl-L-lysyl-D-alanyl-D-alanine + ATP + NH3 -> Undecaprenyl-diphospho-N-acetylmuramoyl-(N-acetylglucosamine)-L-alanyl-D-glutaminyl-L-lysyl-D-alanyl-D-alanine + ADP + Phosphate + H+ in the cytosol. Undecaprenyl-diphospho-N-acetylmuramoyl-(N-acetylglucosamine)- (EC 6.3.1.2), encoded by WP_100374266.1 or WP_100373113.1.
- 10-methyl-trans-undec-2-enoyl-ACP + NADH + H+ -> 10-methyl-undecanoyl-ACP + NAD in the cytosol. 10-methyl-trans-undec-2-enoyl-ACP:NAD+ oxidoreductase (A-specific) (EC 1.3.1.0), encoded by WP_198507890.1.
- 6-methyl-trans-hept-2-enoyl-ACP + NADH + H+ -> 6-methyl-heptanoyl-ACP + NAD in the cytosol. 6-methyl-trans-hept-2-enoyl-ACP:NAD+ oxidoreductase (A-specific) (EC 1.3.1.0), encoded by WP_198507890.1.
- H+ + dATP + GMP <-> GDP + dADP in the cytosol. guanylate kinase (GMP:dATP), encoded by WP_100373258.1.
- 6-methyl-3-hydroxy-octanoyl-ACP <-> H2O + 6-methyl-trans-oct-2-enoyl-ACP in the cytosol. 6-methyl-3-hydroxy-octanoyl-ACP hydro-lyase (EC 4.2.1.0), encoded by WP_100374155.1 or WP_100374833.1.
- 6-methyl-trans-oct-2-enoyl-ACP + NADH + H+ -> 6-methyl-octanoyl-ACP + NAD in the cytosol. 6-methyl-trans-oct-2-enoyl-ACP:NAD+ oxidoreductase (A-specific) (EC 1.3.1.0), encoded by WP_198507890.1.
- Brachiose + H2O -> 2 D-Glucose in the cytosol. Isomaltose 6-alpha-D-glucanohydrolase (EC 3.2.1.10), encoded by WP_100373882.1 or WP_100373564.1.
- H2O + Maltotetraose <-> D-Glucose + Amylotriose in the cytosol. Maltodextrin glucosidase (maltotetraose), encoded by WP_100373882.1 or WP_100373564.1.
- Maltoheptaose + H2O <-> Maltohexaose + D-Glucose in the cytosol. Maltodextrin glucosidase (maltoheptaose), encoded by WP_100373882.1 or WP_100373564.1.
- Phosphate + Maltohexaose <-> Glucose-1-phosphate + Maltopentaose in the cytosol. Maltodextrin phosphorylase (maltohexaose), encoded by WP_100371869.1.
- Maltopentaose + Phosphate <-> Glucose-1-phosphate + Maltotetraose in the cytosol. Maltodextrin phosphorylase (maltopentaose), encoded by WP_100371869.1.
- Phosphate + Glycogen <-> Glucose-1-phosphate + glycogen(n-1) in the cytosol. 1,4-alpha-glucan-branching enzyme, encoded by WP_100371869.1.
- glycogen(n-1) + ADPglucose <-> Glycogen + ADP in the cytosol. glycogen synthase (ADPGlc) (EC 2.4.1.21), encoded by WP_100371870.1.
- -> RNA transcription in the cytosol. RNA transcription, encoded by (WP_100374438.1 or WP_100374437.1) and WP_100374333.1 and WP_100373236.1 and WP_100372405.1 and WP_100374311.1 and WP_157796490.1 and WP_100374468.1 and (WP_100374438.1 or WP_100374437.1) and WP_100373168.1 and WP_100374312.1.
- two linked disacharide pentapeptide and tetrapeptide murein units (uncrosslinked, middle of chain) + H2O <-> D-Alanine + two linked disacharide tetrapeptide murein units (uncrosslinked, middle of chain) in the cytosol. murein D,D-carboxypeptidase (murein5p4p) (periplasm) (EC 3.4.16.4), encoded by WP_100372629.1 or WP_100372590.1 or WP_269799266.1 or WP_100373516.1.
- two disacharide linked murein units, pentapeptide crosslinked tetrapeptide (A2pm->D-ala) (middle of chain) + H2O <-> D-Alanine + two disacharide linked murein units, tetrapeptide corsslinked tetrapeptide (A2pm->D-ala) (middle of chain) in the cytosol. murein D,D-carboxypeptidase (murein5px4p) (periplasm) (EC 3.4.16.4), encoded by WP_100372629.1 or WP_100372590.1 or WP_269799266.1 or WP_100373516.1.
- 45 ATP + 45 D-Alanine + Prenol-45n teichoic acid -> Prenol-45n teichoic acid-alanine substituted + 45 PPi + 45 AMP + 90 H+ in the cytosol. D-alanine-poly(phosphoribitol) ligase (EC 6.1.1.13), no gene assigned.
- 24 ATP + 24 D-Alanine + Stearoyllipoteichoic acid (n=24), linked, unsubstituted -> 24 PPi + 24 AMP + 48 H+ + Stearoyllipoteichoic acid (n=24), linked, D-alanine substituted in the cytosol. stearoyl-lipoteichoic acid synthesis (n=24), unlinked, D-alanine substituted, no gene assigned.
- two disacharide linked murein units, tetrapeptide corsslinked tetrapeptide (A2pm->D-ala) (middle of chain) + H2O <-> two linked disacharide tetrapeptide murein units (uncrosslinked, middle of chain) in the cytosol. murein D,D-endopeptidase (murein4px4p) (periplasm), encoded by WP_100372629.1 or WP_100372590.1 or WP_269799266.1 or WP_100373516.1.
- (R)-3-hydroxy-cis-vacc-11-enoyl-[acyl-carrier protein] <-> trans-3-cis-11-vacceoyl-[acyl-carrier protein] + H2O in the cytosol. 3-hydroxyacyl-[acyl-carrier-protein] dehydratase (n-C18:1) (EC 4.2.1.61), encoded by WP_100374155.1 or WP_100374833.1.
- 4 Cytochrome c2+ + O2 + 4 H+ -> 4 Cytochrome c3+ + 2 H2O in the cytosol. Ferrocytochrome-c:oxygen oxidoreductase (EC 1.7.2.1, 1.9.3.1), encoded by WP_100373330.1 or WP_100373332.1 or WP_100373333.1 or WP_100373331.1.
- 2 N-(omega)-Hydroxyarginine + NADPH + O2 -> 2 Citrulline + 2 NO + NADP + 5 H+ in the cytosol. N-(omega)-Hydroxyarginine,NADPH:oxygen oxidoreductase (EC 1.14.13.39), encoded by WP_100371734.1.
- NADH + 2 O2 + 2 NO -> 2 Nitrate + NAD + H+ in the cytosol. nitric oxide, NAD(P)H2:oxygen oxidoreductase (EC 1.14.12.17), encoded by WP_100374151.1.
- NADPH + 2 O2 + 2 NO -> NADP + H+ + 2 Nitrate in the cytosol. nitric oxide, NADPH2:oxygen oxidoreductase (EC 1.14.12.17), encoded by WP_100374151.1.
- Aminoacetaldehyde + H2O + NAD -> NADH + Glycine + 2 H+ in the cytosol. aldehyde dehydrogenase (aminoacetaldehyde, NAD), encoded by WP_100371763.1 or WP_100372359.1 or WP_100372829.1 or WP_100374137.1.
- Acetyl-CoA + Maltose -> Acetyl-maltose + CoA in the cytosol. Acetyl-CoA:maltose O-acetyltransferase (EC 2.3.1.79), encoded by WP_100374575.1.
- Ala-Leu + H2O -> L-Alanine + L-Leucine in the cytosol. aminopeptidase (EC 3.4.13.18), encoded by WP_100371884.1 or WP_100374463.1 or WP_100373446.1 or WP_100373897.1 or WP_100371884.1.
- fa12 + ATP + CoA -> fa12coa + PPi + AMP in the cytosol. FACOAL170(anteiso) (EC 6.2.1.3), encoded by WP_100371933.1 or WP_100372369.1 or WP_100373702.1 or WP_100371886.1 or WP_198507829.1 or WP_100373703.1.
- 2-Octaprenyl-6-methoxyphenol + O2 -> H2O + 2-Octaprenyl-6-methoxy-1,4-benzoquinone in the cytosol. 2-octaprenyl-6-methoxyphenol hydroxylase, encoded by WP_100372939.1.
- -> Protein biosynthesis in the cytosol. Protein biosynthesis, encoded by (WP_100371991.1 and WP_100374411.1 and WP_100374728.1 and WP_100372400.1 and WP_047972679.1 and WP_100374424.1 and WP_100374434.1 and WP_100374448.1 and WP_100373621.1 and WP_047990177.1 and WP_100374458.1 and WP_100373179.1 and WP_100372385.1 and (WP_012957149.1 or WP_100374116.1) and WP_100373717.1 and WP_100373719.1 and WP_100374466.1 and WP_100374475.1 and WP_100371992.1 and WP_100374452.1 and WP_100373308.1 and WP_100373718.1 and WP_100374449.1 and WP_100374444.1 and WP_100371685.1 and WP_100374474.1 and WP_100374445.1 and WP_100373653.1 and WP_100373786.1 and WP_100374221.1 and WP_100374454.1 and WP_100371686.1 and WP_100374334.1 and WP_100374314.1 and WP_100373506.1 and WP_100374447.1 and WP_100371684.1 and WP_100374455.1 and WP_100373273.1 and WP_100374460.1 and WP_100373225.1 and WP_100374446.1 and WP_100373828.1 and (WP_100374429.1 or WP_100372443.1) and WP_100372006.1 and WP_100374451.1 and WP_100373254.1 and WP_100372228.1 and WP_100374453.1 and WP_100373230.1 and WP_157796572.1 and WP_100374457.1 and WP_100372399.1 and WP_100372742.1 and WP_100374456.1 and WP_100374318.1 and WP_100374465.1 and WP_100374441.1 and WP_100373709.1 and WP_100373160.1 and WP_100374459.1 and WP_100374469.1 and WP_100373785.1 and WP_100374422.1 and WP_100374200.1 and WP_100373247.1 and WP_100374440.1 and WP_100373710.1 and WP_100374467.1 and WP_100374450.1 and WP_100374347.1 and WP_003322618.1 and WP_100373623.1 and WP_100374734.1) or WP_100374435.1 or WP_100374384.1 or WP_100374439.1 or WP_100374399.1 or WP_100374432.1.
- ATP + Phosphate <-> ADP + PPi in the cytosol. polyphosphate kinase (EC 2.7.4.1), encoded by WP_100372419.1.
- H2O + NAD + Glyoxalate <-> Oxalate + NADH + 2 H+ in the cytosol. aldehyde dehydrogenase (glyoxylate, NAD), encoded by WP_100371763.1 or WP_100372359.1 or WP_100372829.1 or WP_100374137.1.
- N-Acetyl-D-glucosamine(anhydrous)N-Acetylmuramyl-tripeptide + H2O <-> L-alanine-D-glutamate-meso-2,6-diaminoheptanedioate + N-Acetyl-D-glucosamine(anhydrous)N-Acetylmuramic acid in the cytosol. N-Acetyl-D-glucosamine(anhydrous)N-Acetylmuramyl-tripeptide amidase, encoded by WP_100373066.1 or WP_198507864.1 or WP_100372559.1 or WP_100372114.1.
- 1,6-anhydrous-N-Acetylmuramyl-tripeptide + H2O <-> 1,6-anhydrous-N-Acetylmuramate + L-alanine-D-glutamate-meso-2,6-diaminoheptanedioate in the cytosol. anhydrous-N-Acetylmuramyl-tripeptide amidase, encoded by WP_100373066.1 or WP_198507864.1 or WP_100372559.1 or WP_100372114.1.
- 1,6-anhydrous-N-Acetylmuramyl-tetrapeptide + H2O <-> L-alanine-D-glutamate-meso-2,6-diaminoheptanedioate-D-alanine + 1,6-anhydrous-N-Acetylmuramate in the cytosol. anhydrous-N-Acetylmuramyl-tetrapeptide amidase, encoded by WP_100373066.1 or WP_198507864.1 or WP_100372559.1 or WP_100372114.1.
- N-Acetyl-D-glucosamine(anhydrous)N-Acetylmuramyl-tetrapeptide + H2O <-> L-alanine-D-glutamate-meso-2,6-diaminoheptanedioate-D-alanine + N-Acetyl-D-glucosamine(anhydrous)N-Acetylmuramic acid in the cytosol. N-Acetyl-D-glucosamine(anhydrous)N-Acetylmuramyl-tetrapeptide amidase, encoded by WP_100373066.1 or WP_198507864.1 or WP_100372559.1 or WP_100372114.1.
- 1,2-Diisohexadecanoyl-sn-glycerol + ATP -> ADP + 1,2-diisohexadecanoyl-sn-glycerol 3-phosphate in the cytosol. isohexadecanoyl-Diacylglycerol kinase (EC 2.7.1.107), encoded by WP_100372394.1.
- 1,2-diisohexadecanoyl-sn-glycerol 3-phosphate + CTP -> PPi + H+ + CDP-1,2-diisohexadecanoylglycerol in the cytosol. isohexadecanoyl-phosphatidate cytidylyltransferase (EC 2.7.7.41), encoded by WP_100373174.1.
- 2-Acyl-sn-glycero-3-phosphoglycerol tetradec-7-enoyl + H2O -> H+ + Glycerophosphoglycerol + tetradecenoate in the cytosol. Lysophospholipase L2 (2-acylglycerophosphoglycerol, n-C14:1) (EC 3.1.1.5), encoded by WP_157796427.1 or WP_100373834.1.
- 1,2-Diacyl-sn-glycerol dioctadecanoyl + ATP -> ADP + 1,2-dioctadecanoyl-sn-glycerol 3-phosphate in the cytosol. diacylglycerol kinase (n-C18:0) (EC 2.7.1.107), encoded by WP_100372394.1.
- 1,2-dioctadecanoyl-sn-glycerol 3-phosphate + CTP -> CDP-1,2-dioctadecanoylglycerol + PPi + H+ in the cytosol. CDP-diacylglycerol synthetase (n-C18:0) (EC 2.7.7.41), encoded by WP_100373174.1.
- Dextrin + 5 H2O -> 6 D-Glucose in the cytosol. Maltodextrin glucosidase (dextrin), encoded by WP_100373882.1 or WP_100373564.1.
- D-Fructose + ATP -> ADP + H+ + D-fructose-6-phosphate in the cytosol. ATP:D-fructose 6-phosphotransferase (EC 2.7.1.1, 2.7.1.4), encoded by WP_100372564.1.
- D-glucose-6-phosphate <-> D-fructose-6-phosphate in the cytosol. D-glucose-6-phosphate aldose-ketose-isomerase (EC 5.3.1.9), encoded by WP_100373872.1.
- Octadecenoyl-ACP + H+ + 1-octadec-11-enoyl-sn-glycerol 3-phosphate -> ACP + 1,2-dioctadec-11-enoyl-sn-glycerol 3-phosphate in the cytosol. 1-octadec-7-enoyl-sn-glycerol 3-phosphate O-acyltransferase (n-C18:1) (EC 2.3.1.51), encoded by WP_100372681.1.
- 11-methyl-trans-dodec-2-enoyl-ACP + NADH + H+ -> 11-methyl-dodecanoyl-ACP + NAD in the cytosol. 11-methyl-trans-dodec-2-enoyl-ACP:NAD+ oxidoreductase (A-specific) (EC 1.3.1.0), encoded by WP_198507890.1.
- 13-methyl-3-hydroxy-tetra-decanoyl-ACP <-> H2O + 13-methyl-trans-tetra-dec-2-enoyl-ACP in the cytosol. 13-methyl-3-hydroxy-tetra-decanoyl-ACP hydro-lyase (EC 4.2.1.0), encoded by WP_100374155.1 or WP_100374833.1.
- 13-methyl-trans-tetra-dec-2-enoyl-ACP + NADH + H+ -> 13-methyl-tetra-decanoyl-ACP + NAD in the cytosol. 13-methyl-trans-tetra-dec-2-enoyl-ACP:NAD+ oxidoreductase (A-specific) (EC 1.3.1.0), encoded by WP_198507890.1.
- 1,2-Diisoheptadecanoyl-sn-glycerol + ATP <-> 1,2-diisoheptadecanoyl-sn-glycerol 3-phosphate + ADP in the cytosol. isoheptadecanoyl-Diacylglycerol kinase (EC 2.7.1.107), encoded by WP_100372394.1.
- CTP + 1,2-diisoheptadecanoyl-sn-glycerol 3-phosphate -> PPi + H+ + CDP-1,2-diisoheptadecanoylglycerol in the cytosol. isoheptadecanoyl-phosphatidate cytidylyltransferase (EC 2.7.7.41), encoded by WP_100373174.1.
- R-3-Hydroxyoctadecanoyl-acyl-carrierprotein- <-> trans-octadec-2-enoyl-[acyl-carrier protein] + H2O in the cytosol. 3-hydroxyacyl-[acyl-carrier-protein] dehydratase (n-C18:0) (EC 4.2.1.61), encoded by WP_100374155.1 or WP_100374833.1.
- NADH + H+ + trans-octadec-2-enoyl-[acyl-carrier protein] <-> Octadecanoyl-ACP + NAD in the cytosol. enoyl-[acyl-carrier-protein] reductase (NADH) (n-C18:0) (EC 1.3.1.9), encoded by WP_198507890.1.
- 45 UDP-N-acetyl-D-galactosamine + 45 UDPglucuronate <-> teichuronic acid (GlcA + GalNac, 45 repeating unit) + 45 UDP + 45 UMP in the cytosol. teichuronic acid (n=45), unlinked, GalNAc-GlcA repeated, encoded by WP_100374104.1.
- hexadecanoyl-acp + Malonyl-acyl-carrierprotein- -> CO2 + ACP + 3-Oxooctodecanoyl-ACP in the cytosol. 3-Oxooctodecanoyl-ACP:malonyl-[acyl-carrier-protein] C-acyltransferase (decarboxylating) (EC 2.3.1.0), encoded by WP_100374292.1 or WP_100373523.1.
- 3-Oxooctodecanoyl-ACP + NADPH + H+ <-> 3-Hydroxyoctodecanoyl-ACP + NADP in the cytosol. 3-Hydroxyoctodecanoyl-ACP:NADP+ oxidoreductase (EC 1.1.1.0), encoded by WP_100373238.1.
- 3-Hydroxyoctodecanoyl-ACP <-> H2O + trans-Octodec-2-enoyl-ACP in the cytosol. trans-Octodec-2-enoyl-ACP hydro-lyase (EC 4.2.1.0), encoded by WP_100374155.1 or WP_100374833.1.
- trans-Octodec-2-enoyl-ACP + NADPH + H+ -> Octodecanoyl-ACP + NADP in the cytosol. Octodecanoyl-ACP:NADP+ oxidoreductase (A-specific) (EC 1.3.1.0), encoded by WP_100371823.1.
- Isopentadecanoyllipoteichoic acid (n=24), linked, unsubstituted + 24 UDP-N-acetylglucosamine <-> Isopentadecanoyllipoteichoic acid (n=24), linked, N-acetyl-D-glucosamine + 24 UDP in the cytosol. isopentadecanoyl-lipoteichoic acid synthesis (n=24), linked, N-acetylglucosamine substituted (EC 2.7.8.-), encoded by WP_100374081.1.
- 1,2-Dianteisopentadecanoyl-sn-glycerol + ATP <-> ADP + 1,2-dianteisopentadecanoyl-sn-glycerol 3-phosphate in the cytosol. anteisopentadecanoyl-Diacylglycerol kinase (EC 2.7.1.107), encoded by WP_100372394.1.
- 1,2-dianteisopentadecanoyl-sn-glycerol 3-phosphate + CTP -> PPi + H+ + CDP-1,2-dianteisopentadecanoylglycerol in the cytosol. anteisopentadecanoyl-phosphatidate cytidylyltransferase (EC 2.7.7.41), encoded by WP_100373174.1.
- 9-methyl-3-hydroxy-decanoyl-ACP <-> 9-methyl-trans-dec-2-enoyl-ACP + H2O in the cytosol. 9-methyl-3-hydroxy-decanoyl-ACP hydro-lyase (EC 4.2.1.0), encoded by WP_100374155.1 or WP_100374833.1.
- NADH + H+ + 9-methyl-trans-dec-2-enoyl-ACP -> 9-methyl-decanoyl-ACP + NAD in the cytosol. 9-methyl-trans-dec-2-enoyl-ACP:NAD+ oxidoreductase (A-specific) (EC 1.3.1.0), encoded by WP_198507890.1.
- 2-Acyl-sn-glycero-3-phosphoethanolamine tetradec-7-enoyl + H2O -> H+ + Glycerophosphoethanolamine + tetradecenoate in the cytosol. Lysophospholipase L2 (2-acylglycerophosphoethanolamine, n-C14:1) (EC 3.1.1.5), encoded by WP_157796427.1 or WP_100373834.1.
- 10-methyl-trans-dodec-2-enoyl-ACP + NADH + H+ -> 10-methyl-dodecanoyl-ACP + NAD in the cytosol. 10-methyl-trans-dodec-2-enoyl-ACP:NAD+ oxidoreductase (A-specific) (EC 1.3.1.0), encoded by WP_198507890.1.
- fa1 + ATP + CoA -> fa1coa + PPi + AMP in the cytosol. FACOAL140(ISO) (EC 6.2.1.3), encoded by WP_100371933.1 or WP_100372369.1 or WP_100373702.1 or WP_100371886.1 or WP_198507829.1 or WP_100373703.1.
- Isopentenyldiphosphate + pendp -> PPi + H+ + all-trans-Hexaprenyl diphosphate in the cytosol. PPTT (EC 2.5.1.-, 2.5.1.33), encoded by WP_100372700.1 or WP_100372695.1.
- Isopentenyldiphosphate + all-trans-Hexaprenyl diphosphate -> all-trans-Heptaprenyl diphosphate + PPi + H+ in the cytosol. trans-hexaprenyltranstransferase (EC 2.5.1.-, 2.5.1.30), encoded by WP_100372695.1 and WP_100372700.1.
- Isopentenyldiphosphate + all-trans-Heptaprenyl diphosphate -> Farnesylfarnesylgeraniol + PPi + H+ in the cytosol. rxn12008 (EC 2.5.1.-), no gene assigned.
- 4-methyl-trans-pent-2-enoyl-ACP + NADH + H+ -> 4-methyl-pentanoyl-ACP + NAD in the cytosol. 4-methyl-trans-pent-2-enoyl-ACP:NAD+ oxidoreductase (A-specific) (EC 1.3.1.0), encoded by WP_198507890.1.
- 12-methyl-trans-tridec-2-enoyl-ACP + NADH + H+ -> 12-methyl-tridecanoyl-ACP + NAD in the cytosol. 12-methyl-trans-tridec-2-enoyl-ACP:NAD+ oxidoreductase (A-specific) (EC 1.3.1.0), encoded by WP_198507890.1.
- fa11 + ATP + CoA -> fa11coa + PPi + AMP in the cytosol. FACOAL170(ISO) (EC 6.2.1.3), encoded by WP_100371933.1 or WP_100372369.1 or WP_100373702.1 or WP_100371886.1 or WP_198507829.1 or WP_100373703.1.
- H2O + H+ + L-2-Lysophosphatidylethanolamine -> Glycerophosphoethanolamine + ocdca in the cytosol. Lysophospholipase L1 (2-acylglycerophosphoethanolamine, n-C18:0) (periplasm) (EC 3.1.1.5), encoded by WP_157796427.1 or WP_100373834.1.
- 14-methyl-trans-hexa-dec-2-enoyl-ACP + NADH + H+ -> 14-methyl-hexa-decanoyl-ACP + NAD in the cytosol. 14-methyl-trans-hexa-dec-2-enoyl-ACP:NAD+ oxidoreductase (A-specific) (EC 1.3.1.0), encoded by WP_198507890.1.
- fa3 + ATP + CoA -> fa3coa + PPi + AMP in the cytosol. FACOAL150(ISO) (EC 6.2.1.3), encoded by WP_100371933.1 or WP_100372369.1 or WP_100373702.1 or WP_100371886.1 or WP_198507829.1 or WP_100373703.1.
- 3-Hydroxyisobutyrate + NAD <-> 3-Oxo-2-methylpropanoate + NADH + H+ in the cytosol. 3-Hydroxy-2-methylpropanoate:NAD+ oxidoreductase (EC 1.1.1.31), encoded by WP_100372372.1.
- NAD + Dihydrolipoamide <-> NADH + H+ + Lipoamide in the cytosol. Dihydrolipoamide:NAD+ oxidoreductase (EC 1.8.1.4), encoded by WP_100373361.1 or WP_100373415.1.
- Isohexadecanoyllipoteichoic acid (n=24), linked, unsubstituted + 24 UDP-N-acetylglucosamine <-> Isohexadecanoyllipoteichoic acid (n=24), linked, N-acetyl-D-glucosamine + 24 UDP in the cytosol. isohexadecanoyl-lipoteichoic acid synthesis (n=24), linked, N-acetylglucosamine substituted (EC 2.7.8.-), encoded by WP_100374081.1.
- 2-tetradec-7-enoyl-sn-glycerol 3-phosphate + H2O -> 2 H+ + Glycerol-3-phosphate + tetradecenoate in the cytosol. Lysophospholipase L2 (2-acylglycerophosphotidate, n-C14:1) (EC 3.1.1.5), encoded by WP_157796427.1 or WP_100373834.1.
- three disacharide linked murein units (tetrapeptide crosslinked tetrapeptide (A2pm->D-ala) & tetrapeptide corsslinked tetrapeptide (A2pm->D-ala)) (middle of chain) + H2O <-> three disacharide linked murein units (tetrapeptide crosslinked tetrapeptide (A2pm->D-ala), one uncrosslinked tetrapaptide) (middle of chain) in the cytosol. murein D,D-endopeptidase (murein4px4px4p) (periplasm), encoded by WP_100372629.1 or WP_100372590.1 or WP_269799266.1 or WP_100373516.1.
- 1,2-Diacyl-sn-glycerol didodecanoyl + ATP -> ADP + 1,2-didodecanoyl-sn-glycerol 3-phosphate in the cytosol. diacylglycerol kinase (n-C12:0) (EC 2.7.1.107), encoded by WP_100372394.1.
- 1,2-didodecanoyl-sn-glycerol 3-phosphate + CTP -> CDP-1,2-didodecanoylglycerol + PPi + H+ in the cytosol. CDP-diacylglycerol synthetase (n-C12:0) (EC 2.7.7.41), encoded by WP_100373174.1.
- 4-methyl-trans-hex-2-enoyl-ACP + NADH + H+ -> 4-methyl-hexanoyl-ACP + NAD in the cytosol. 4-methyl-trans-hex-2-enoyl-ACP:NAD+ oxidoreductase (A-specific) (EC 1.3.1.0), encoded by WP_198507890.1.
- H2O + XTP -> XDP + Phosphate + H+ in the cytosol. nucleoside-triphosphatase (XTP) (EC 3.6.1.-, 3.6.1.15), encoded by WP_100373807.1.
- 8-methyl-trans-non-2-enoyl-ACP + NADH + H+ -> 8-methyl-nonanoyl-ACP + NAD in the cytosol. 8-methyl-trans-non-2-enoyl-ACP:NAD+ oxidoreductase (A-specific) (EC 1.3.1.0), encoded by WP_198507890.1.
- ATP + NH3 + Undecaprenyl-diphospho-N-acetylmuramoyl--N-acetylglucosamine-L-ala-D-glu-meso-2-6-diaminopimeloyl-D-ala-D-ala -> Undecaprenyl-diphospho-N-acetylmuramoyl-(N-acetylglucosamine)-L-alanyl-D-glutaminyl-meso-2,6-diaminopimeloyl-D-alanyl-D-alanine + ADP + Phosphate + H+ in the cytosol. Undecaprenyl-diphospho-N-acetylmuramoyl-(N-acetylglucosamine)- (EC 6.3.1.2), encoded by WP_100374266.1 or WP_100373113.1.
- (R)-3-hydroxy-cis-myristol-7-eoyl-[acyl-carrier protein] <-> trans-3-cis-7-myristoleoyl-[acyl-carrier protein] + H2O in the cytosol. 3-hydroxyacyl-[acyl-carrier-protein] dehydratase (n-C14:1) (EC 4.2.1.61), encoded by WP_100374155.1 or WP_100374833.1.
- NG,NG-Dimethyl-L-arginine + H2O -> (CH3)2NH + Citrulline in the cytosol. Nomega,Nomega'-dimethyl-L-arginine dimethylamidohydrolase (EC 3.5.3.18), encoded by WP_100373580.1.
- Acetamide + H2O -> NH3 + Acetate in the cytosol. Acetamide amidohydrolase (EC 3.5.1.4), encoded by WP_100374508.1.
- Myristoyllipoteichoic acid (n=24), linked, unsubstituted + 24 UDP-N-acetylglucosamine <-> Myristoyllipoteichoic acid (n=24), linked, N-acetyl-D-glucosamine + 24 UDP in the cytosol. myristoyl-lipoteichoic acid synthesis (n=24), linked, N-acetylglucosamine substituted (EC 2.7.8.-), encoded by WP_100374081.1.
- H2O + Cystathionine -> NH3 + Pyruvate + Homocysteine in the cytosol. Cystathionine L-homocysteine-lyase (deaminating) (EC 4.4.1.8), encoded by WP_100373846.1.
- 1,2-Diisotetradecanoyl-sn-glycerol + ATP <-> ADP + 1,2-diisotetradecanoyl-sn-glycerol 3-phosphate in the cytosol. isotetradecanoyl-Diacylglycerol kinase (EC 2.7.1.107), encoded by WP_100372394.1.
- 1,2-diisotetradecanoyl-sn-glycerol 3-phosphate + CTP -> PPi + H+ + CDP-1,2-diisotetradecanoylglycerol in the cytosol. isotetradecanoyl-phosphatidate cytidylyltransferase (EC 2.7.7.41), encoded by WP_100373174.1.
- Isotetradecanoyllipoteichoic acid (n=24), linked, unsubstituted + 24 UDP-N-acetylglucosamine <-> Isotetradecanoyllipoteichoic acid (n=24), linked, N-acetyl-D-glucosamine + 24 UDP in the cytosol. isotetradecanoyl-lipoteichoic acid synthesis (n=24), linked, N-acetylglucosamine substituted (EC 2.7.8.-), encoded by WP_100374081.1.
- ATP + PPi + H+ <-> ADP + Triphosphate in the cytosol. polyphosphate kinase (EC 2.7.4.1), encoded by WP_100372419.1.
- AMP + Triphosphate <-> ADP + PPi in the cytosol. adenylate kinase (Inorganic triphosphate), encoded by WP_100374462.1.
- Reduced-Flavoproteins + 2 Cbi(II) + 2 ATP <-> Oxidized-Flavoproteins + 3 H+ + 2 Triphosphate + 2 Adenosyl cobinamide in the cytosol. rxn42230_c0 (EC 2.5.1.17), encoded by WP_100372648.1.
- 5-methyl-trans-hex-2-enoyl-ACP + NADH + H+ -> 5-methyl-hexanoyl-ACP + NAD in the cytosol. 5-methyl-trans-hex-2-enoyl-ACP:NAD+ oxidoreductase (A-specific) (EC 1.3.1.0), encoded by WP_198507890.1.
- H2O + TTP -> PPi + 2 H+ + dTMP in the cytosol. Nucleoside triphosphate pyrophosphorylase (dttp) (EC 3.6.1.-), encoded by WP_198507873.1.
- 1,2-Diacyl-sn-glycerol ditetradecanoyl + ATP -> ADP + 1,2-ditetradecanoyl-sn-glycerol 3-phosphate in the cytosol. diacylglycerol kinase (n-C14:0) (EC 2.7.1.107), encoded by WP_100372394.1.
- 1,2-Diacyl-sn-glycerol dihexadec-9-enoyl + ATP -> ADP + 1,2-dihexadec-9-enoyl-sn-glycerol 3-phosphate in the cytosol. diacylglycerol kinase (n-C16:1) (EC 2.7.1.107), encoded by WP_100372394.1.
- 1,2-dihexadec-9-enoyl-sn-glycerol 3-phosphate + CTP -> PPi + H+ + CDP-1,2-dihexadec-9-enoylglycerol in the cytosol. CDP-diacylglycerol synthetase (n-C16:1) (EC 2.7.7.41), encoded by WP_100373174.1.
- 5-Hydroxyisourate + H2O -> CO2 + H+ + (R)-Allantoin in the cytosol. rxn04132, no gene assigned.
- H2O + 5-Hydroxyisourate -> CO2 + H+ + Allantoin in the cytosol. rxn04133, no gene assigned.
- NH3 + Glyoxalate -> H2O + Iminoglycine in the cytosol. RXN-13329, no gene assigned.
- Succinylbenzoyl-CoA -> CoA + 1-4-Dihydroxy-2-naphthoate in the cytosol. O-Succinylbenzoyl-CoA 1,4-dihydroxy-2-naphthoate-lyase (EC 4.1.3.36), no gene assigned.
- H2O + 30 UDP-glucose + 30 UDP-N-acetyl-D-galactosamine -> 30 UDP + 30 H+ + 30 UMP + tcam in the cytosol. TECA4S, no gene assigned.
- UDP-glucose + 1,2-Diacyl-sn-glycerol dioctadecanoyl -> Monoglucosyl-1,2 distearoylglycerol + UDP in the cytosol. stearoyl-UDP-glucosyltransferase (monoglucosyl), no gene assigned.
- UDP-glucose + Monoglucosyl-1,2 distearoylglycerol -> UDP + Diglucosyl-1,2 distearoylglycerol in the cytosol. stearoyl-UDP-glucosyltransferase (diglucosyl), no gene assigned.
- 24 CDPglycerol + Diglucosyl-1,2 distearoylglycerol -> 24 CMP + 24 H+ + Stearoyllipoteichoic acid (n=24), linked, unsubstituted in the cytosol. stearoyl-lipoteichoic acid synthesis (n=24), linked, unsubstituted (EC 2.7.8.12), no gene assigned.
- Stearoyllipoteichoic acid (n=24), linked, unsubstituted + 24 UDP-N-acetylglucosamine <-> Stearoyllipoteichoic acid (n=24), linked, N-acetyl-D-glucosamine + 24 UDP in the cytosol. stearoyl-lipoteichoic acid synthesis (n=24), linked, N-acetylglucosamine substituted (EC 2.7.8.-), encoded by WP_100374081.1.
- 24 UDP-glucose + Stearoyllipoteichoic acid (n=24), linked, unsubstituted -> 24 UDP + Stearoyllipoteichoic acid (n=24), linked, glucose substituted in the cytosol. stearoyl-lipoteichoic acid synthesis (n=24), linked, glucose substituted (EC 2.4.1.52), no gene assigned.
- H2O + Adenosine 3-5-bisphosphate -> Phosphate + AMP in the cytosol. Adenosine 3',5'-bisphosphate 3'-phosphohydrolase (EC 3.1.3.7), no gene assigned.
- 45 CDPglycerol + N-Acetyl-beta-D-mannosaminyl-1,4-N-acetyl-D- glucosaminyldiphosphoundecaprenol -> 45 CMP + 45 H+ + Prenol-45n teichoic acid in the cytosol. CDP-glycerol:poly(glycerophosphate) glycerophosphotransferase (EC 2.7.8.12), no gene assigned.
- Prenol-45n teichoic acid + 45 UDP-glucose -> 45 UDP + Prenol-45n teichoic acid-glucose substituted in the cytosol. Poly(glycerol-phosphate) alpha-glucosyltransferase (EC 2.4.1.52), no gene assigned.
- 5-Amino-6--5-phosphoribitylaminouracil + 4--1-D-Ribitylamino-5-aminouracil -> Phosphate + 2 6-7-Dimethyl-8--1-D-ribityllumazine in the cytosol. riboflavin synthase alpha chain, no gene assigned.
- NADPH + H+ + 3-oxododecanoyl-acp -> NADP + 3-hydroxydodecanoyl-acp in the cytosol. 3-oxoacyl-[acyl-carrier-protein] reductase, no gene assigned.
- 3-hydroxydodecanoyl-acp -> H2O + (2E)-Dodecenoyl-[acp] in the cytosol. 3-hydroxyacyl-[acyl-carrier-protein] dehydrase, no gene assigned.
- H2O + (2R)-2-azaniumyl-4-{[(2R)-2-azaniumyl-2-carboxylatoethyl]sulfanyl}butanoate -> L-Cysteine + L-Homoserine in the cytosol. CYSTATHIONASE-RXN, no gene assigned.
- NAD + Glycolaldehyde -> NADH + Glycolate in the cytosol. GLYCOLALD-DEHYDROG-RXN, no gene assigned.
- H2CO3 + Holo-[carboxylase] + ATP -> Carboxybiotin-carboxyl-carrier protein + ADP + Phosphate + H+ in the cytosol. biotin-carboxyl-carrier-protein:carbon-dioxide ligase (ADP-forming) (EC 6.3.4.14), encoded by (WP_100373435.1 or WP_100373578.1) and WP_100372730.1 and WP_100373434.1.
- Acetyl-CoA + Carboxybiotin-carboxyl-carrier protein -> Malonyl-CoA + Holo-[carboxylase] in the cytosol. Acetyl-CoA:carbon-dioxide ligase (ADP-forming) (EC 6.4.1.2), encoded by (WP_100373742.1 or WP_100373577.1) and (WP_100373743.1 or WP_100373577.1).